Cysteine and methionine metabolism in Archaeoglobus fulgidus (strain ATCC 49558 / VC-16 / DSM 4304 / JCM 9628 / NBRC 100126)
Subsystem of Path2Models BMID000000140871, a genome-scale metabolic model of Archaeoglobus fulgidus (strain ATCC 49558 / VC-16 / DSM 4304 / JCM 9628 / NBRC 100126). It holds 22 reactions and 29 genes.
The model assigns no subsystems; reactions are grouped by the KEGG pathway of their KEGG reaction, so a group may be only a fragment of its pathway. Arrows are two-way because the pipeline did not curate directions.

1. ATP:L-aspartate 4-phosphotransferase, EC 2.7.2.4
   ATP + L-aspartate(1-) <=> 4-phosphonato-L-aspartic acid(2-) + ADP  (intracellular)
   Genes: AF_RS03555 or MetaCyc_GJBC_716_MONOMER
   KEGG R00480

2. L-Aspartate-4-semialdehyde:NADP+ oxidoreductase (phosphorylating), EC 1.2.1.11
   H(+) + 4-phosphonato-L-aspartic acid(2-) + NADPH <=> L-aspartate 4-semialdehyde + NADP(+) + phosphate  (intracellular)
   Genes: asd or MetaCyc_GJBC_1540_MONOMER
   KEGG R02291

3. L-Homoserine:NAD+ oxidoreductase, EC 1.1.1.3
   H(+) + NADH(2-) + L-aspartate 4-semialdehyde <=> L-homoserine zwitterion + NAD(+)  (intracellular)
   Genes: AF_RS04735
   KEGG R01773

4. L-homoserine:NADP+ oxidoreductase, EC 1.1.1.3
   H(+) + L-aspartate 4-semialdehyde + NADPH <=> L-homoserine zwitterion + NADP(+)  (intracellular)
   Genes: AF_RS04735 or MetaCyc_GJBC_957_MONOMER
   KEGG R01775

5. 5-Methylthio-5-deoxy-D-ribose-1-phosphate ketol-isomerase, EC 5.3.1.23
   S-methyl-5-thio-alpha-D-ribose 1-phosphate(2-) <=> S-methyl-5-thio-D-ribulose 1-phosphate(2-)  (intracellular)
   Genes: AF_RS01890
   KEGG R04420

6. S-methyl-5'-thioadenosine:phosphate S-methyl-5-thio-alpha-D-ribosyl-transferase, EC 2.4.2.28
   adenine + S-methyl-5-thio-alpha-D-ribose 1-phosphate(2-) <=> 5'-S-methyl-5'-thioadenosine + phosphate  (intracellular)
   Genes: mtnP or MetaCyc_GJBC_1823_MONOMER
   KEGG R01402

7. S-adenosylmethioninamine:putrescine 3-aminopropyltransferase, EC 2.5.1.16
   H(+) + spermidine(3+) + 5'-S-methyl-5'-thioadenosine <=> putrescine + S-adenosylmethioninaminium  (intracellular)
   Genes: speE or MetaCyc_GJBC_2383_MONOMER
   KEGG R01920

8. S-adenosyl-L-methionine carboxy-lyase [(5-deoxy-5-adenosyl)(3-aminopropyl)methylsulfonium-forming], EC 4.1.1.50
   H(+) + S-adenosyl-L-methionine <=> CO(2) + S-adenosylmethioninaminium  (intracellular)
   Genes: speD or MetaCyc_GJBC_1645_MONOMER
   KEGG R00178

9. S-adenosylmethioninamine:spermidine 3-aminopropyltransferase, EC 2.5.1.16, 2.5.1.22
   H(+) + 5'-S-methyl-5'-thioadenosine + spermine(4+) <=> spermidine(3+) + S-adenosylmethioninaminium  (intracellular)
   Genes: speE
   KEGG R02869

10. L-cysteate:2-oxoglutarate aminotransferase, EC 2.6.1.1
   2-oxoglutarate + L-cysteate(1-) <=> 3-sulfonatopyruvate(2-) + L-glutamate  (intracellular)
   Genes: AF_RS10720 or AF_RS11925 or MetaCyc_GJBC_1448_MONOMER or MetaCyc_GJBC_1658_MONOMER or MetaCyc_GJBC_2414_MONOMER or MetaCyc_GJBC_420_MONOMER or MetaCyc_GJBC_2173_MONOMER
   KEGG R02433

11. 3-sulfino-L-alanine:2-oxoglutarate aminotransferase, EC 2.6.1.-, 2.6.1.1
   2-oxoglutarate + 3-sulfino-L-alanine <=> 3-sulfinyl-pyruvate + L-glutamate  (intracellular)
   Genes: AF_RS10720 or AF_RS11925
   KEGG R02619

12. L-Cysteine:2-oxoglutarate aminotransferase, EC 2.6.1.1, 2.6.1.3
   2-oxoglutarate + L-cysteine zwitterion <=> 3-mercaptopyruvate + L-glutamate  (intracellular)
   Genes: AF_RS10720 or AF_RS11925
   KEGG R00895

13. L-cysteine:2-oxoglutarate aminotransferase, EC 2.6.1.1
   2-oxoglutarate + L-cysteine zwitterion <=> 3-mercaptopyruvate + glutamate(1-)  (intracellular)
   Genes: AF_RS10720 or AF_RS11925
   KEGG R00896

14. 2,3-diketo-5-methylthiopentyl-1-phosphate keto---enol-isomerase, EC 3.1.3.77, 5.3.2.-, 5.3.2.5
   5-(methylsulfanyl)-2,3-dioxopentyl phosphate(2-) <=> 5-(methylsulfanyl)-2,3-dioxopentyl phosphate(2-)  (intracellular)
   Genes: AF_RS07995
   KEGG R07393

15. 5-Methyltetrahydropteroyltri-L-glutamate:L-homocysteine S-methyltransferase, EC 2.1.1.14
   homocysteine zwitterion + 5-methyltetrahydropteroyltri-L-glutamate(4-) <=> tetrahydropteroyltri-L-glutamate(4-) + L-methionine zwitterion  (intracellular)
   Genes: AF_RS10630 or MetaCyc_GJBC_2156_MONOMER
   KEGG R04405

16. ATP:L-methionine S-adenosyltransferase, EC 2.5.1.6
   H2O + ATP + L-methionine zwitterion <=> diphosphate(3-) + S-adenosyl-L-methionine + phosphate  (intracellular)
   Genes: AF_RS00240 or MetaCyc_GJBC_51_MONOMER
   KEGG R00177

17. S-Adenosyl-L-methionine:L-homocysteine S-methyltransferase, EC 2.1.1.-, 2.1.1.10
   H(+) + S-adenosyl-L-homocysteine + L-methionine zwitterion <=> homocysteine zwitterion + S-adenosyl-L-methionine  (intracellular)
   Genes: AF_RS10630
   KEGG R00650

18. S-Adenosyl-L-homocysteine hydrolase, EC 3.3.1.1
   S-adenosyl-L-homocysteine + H2O <=> homocysteine zwitterion + adenosine  (intracellular)
   Genes: AF_RS04500 or ahcY or MetaCyc_GJBC_908_MONOMER or MetaCyc_GJBC_2040_MONOMER
   KEGG R00192

19. 5-Methyltetrahydrofolate:L-homocysteine S-methyltransferase, EC 2.1.1.13, 2.1.1.14
   L-methionine zwitterion + (6S)-5,6,7,8-tetrahydrofolate <=> homocysteine zwitterion + 5-methyltetrahydrofolate(2-)  (intracellular)
   Genes: AF_RS10630
   KEGG R00946

20. Trimethylaminoacetate:L-homosysteine S-methyltransferase, EC 2.1.1.5
   homocysteine zwitterion + betaine <=> N,N-dimethylglycine zwitterion + L-methionine zwitterion  (intracellular)
   Genes: AF_RS10630
   KEGG R02821

21. S-(5-deoxy-D-ribos-5-yl)-L-homocysteine homocysteine-lyase [(4S)-4,5-dihydroxypentan-2,3-dione-forming], EC 4.4.1.21
   homocysteine zwitterion + (S)-4,5-dihydroxypentane-2,3-dione <=> S-(5-deoxy-D-ribos-5-yl)-L-homocysteine zwitterion  (intracellular)
   KEGG R01291

22. S-Adenosyl-L-homocysteine homocysteinylribohydrolase, EC 3.2.2.9
   adenine + S-(5-deoxy-D-ribos-5-yl)-L-homocysteine zwitterion <=> S-adenosyl-L-homocysteine + H2O  (intracellular)
   KEGG R00194